map00053 in Lactiplantibacillus plantarum WCFS1
Subsystem of AU1 (SystemsBioinformatics/pub-data), a genome-scale metabolic model of Lactiplantibacillus plantarum WCFS1. It holds 4 reactions and 4 genes.

- NAD+ + H2O + 4-Aminobutanal → 2 H+ + 4-Aminobutanoate + NADH in the cytosol. Aminobutyraldehyde dehydrogenase (EC 1.2.1.-, 1.2.1.19, 1.2.1.3), encoded by (lp_0047) or (lp_3092).
- H2O + NAD+ + D-Glyceraldehyde ⇌ 2 H+ + (R)-Glycerate + NADH in the cytosol. D-Glyceraldehyde dehydrogenase (EC 1.2.1.3), encoded by (lp_0047) or (lp_3092).
- UTP C9H11N2O15P3 + H+ + Alpha-D-Galactose 1-phosphate ⇌ Diphosphate + UDPgalactose in the cytosol. Galactose 1 phosphate uridylyltransferase (EC 2.7.7.10, 2.7.7.64), encoded by lp_3480.
- L-Ribulose 5-phosphate ⇌ D-Xylulose 5-phosphate in the cytosol. L-ribulose-phosphate 4-epimerase (EC 5.1.3.4), encoded by lp_3555.